Reactions with no subsystem in Ligilactobacillus salivarius (part 1 of 2)
Subsystem of Lactobacillus salivarius strain JCM 1042 (Tjmoutinho/Lactobacillus), a genome-scale metabolic model of Ligilactobacillus salivarius. It holds 274 reactions and 200 genes.

- H2O + N-Acyl-L-aspartate ⇌ L-Aspartate + Carboxylic acid in the cytosol. N-Acyl-L-aspartate amidohydrolase (EC 3.5.1.15), encoded by 1624__SBML_DOT6SBML_DOT__peg_._1083.
- H2O + gly-asp-L ⇌ Glycine + L-Aspartate in the cytosol. aminopeptidase (EC 3.4.13.18), encoded by 1624__SBML_DOT6SBML_DOT__peg_._860 or 1624__SBML_DOT6SBML_DOT__peg_._688.
- H2O + Gly-Phe ⇌ Glycine + L-Phenylalanine in the cytosol. Gly-Phe aminopeptidase (EC 3.4.11.2), encoded by 1624__SBML_DOT6SBML_DOT__peg_._860 or 1624__SBML_DOT6SBML_DOT__peg_._688.
- H2O + L-alanylglycine ⇌ Glycine + L-Alanine in the cytosol. aminopeptidase (EC 3.4.13.18), encoded by 1624__SBML_DOT6SBML_DOT__peg_._860 or 1624__SBML_DOT6SBML_DOT__peg_._688.
- H2O + Gly-Tyr ⇌ Glycine + L-Tyrosine in the cytosol. Gly-Try aminopeptidase (EC 3.4.11.2), encoded by 1624__SBML_DOT6SBML_DOT__peg_._860 or 1624__SBML_DOT6SBML_DOT__peg_._688.
- H2O + Gly-Gln ⇌ Glycine + L-Glutamine in the cytosol. aminopeptidase (EC 3.4.13.18), encoded by 1624__SBML_DOT6SBML_DOT__peg_._860 or 1624__SBML_DOT6SBML_DOT__peg_._688.
- H2O + Gly-Cys ⇌ Glycine + L-Cysteine in the cytosol. Gly-Cys aminopeptidase (EC 3.4.11.2), encoded by 1624__SBML_DOT6SBML_DOT__peg_._860 or 1624__SBML_DOT6SBML_DOT__peg_._688.
- H2O + gly-glu-L ⇌ L-Glutamate + Glycine in the cytosol. methionyl aminopeptidase, encoded by 1624__SBML_DOT6SBML_DOT__peg_._860 or 1624__SBML_DOT6SBML_DOT__peg_._688.
- ATP + L-Glutamate + 10-Formyltetrahydrofolate → ADP + Phosphate + H+ + 10-Formyl-THF-L-glutamate in the cytosol. 10-Formyltetrahydrofolate:L-glutamate ligase (ADP-forming) (EC 6.3.2.12, 6.3.2.17), encoded by 1624__SBML_DOT6SBML_DOT__peg_._675 and 1624__SBML_DOT6SBML_DOT__peg_._675.
- H2O + ala-L-glu-L ⇌ L-Glutamate + L-Alanine in the cytosol. methionyl aminopeptidase, encoded by 1624__SBML_DOT6SBML_DOT__peg_._860 or 1624__SBML_DOT6SBML_DOT__peg_._688.
- 2-Oxoglutarate + 4-Hydroxy-L-glutamate ⇌ L-Glutamate + 4-Hydroxy-2-oxoglutarate in the cytosol. 4-Hydroxy-L-glutamate:2-oxoglutarate aminotransferase (EC 2.6.1.23), encoded by 1624__SBML_DOT6SBML_DOT__peg_._1069 or 1624__SBML_DOT6SBML_DOT__peg_._1684 or 1624__SBML_DOT6SBML_DOT__peg_._360.
- ATP + L-Glutamate + H+ ⇌ ADP + L-Glutamyl 1-phosphate in the cytosol. ATP:L-glutamate 1-phosphotransferase (EC 2.7.2.13), encoded by 1624__SBML_DOT6SBML_DOT__peg_._773.
- 41.2914 ATP + 0.00793966 NAD + 0.00793966 NADP + 0.00793966 CoA + 0.00793966 FAD + 0.00793966 Pyridoxal phosphate + 0.00793966 S-Adenosyl-L-methionine + 0.261005 L-Glutamate + 0.00793966 Heme + 0.00793966 Mn2+ + 0.409331 Glycine + 0.00793966 Zn2+ + 0.267561 L-Alanine + 0.0424026 GTP + 0.323695 L-Lysine + 0.148326 L-Aspartate + 0.00793966 GSH + 0.00793966 Sulfate + 0.193398 L-Arginine + 0.0261242 CTP + 0.261005 L-Glutamine + 0.216753 L-Serine + 0.00793966 TPP + 0.00793966 Cu2+ + 0.113498 L-Methionine + 0.0282247 UTP + 0.00793966 Ca2+ + 0.0544956 L-Tryptophan + 0.176189 L-Phenylalanine + 41.257 H+ + 0.11104 L-Tyrosine + 0.056954 L-Cysteine + 0.00793966 Tetrahydrofolate + 0.00793966 Cl- + 0.34746 L-Leucine + 0.0181159 dATP + 0.00793966 Putrescine + 0.0819482 L-Histidine + 0.161028 L-Proline + 0.148326 L-Asparagine + 0.00793966 Co2+ + 0.307716 L-Valine + 0.186842 L-Threonine + 0.00793966 Calomide + 0.00793966 10-Formyltetrahydrofolate + 0.00793966 K+ + 0.00793966 Riboflavin + 0.0087623 dGTP + 0.00793966 Mg + 0.00793966 Spermidine + 0.270429 L-Isoleucine + 0.00793966 5-Methyltetrahydrofolate + 0.0087623 dCTP + 0.0181159 TTP + 0.00793966 Siroheme + 0.00180606 Bactoprenyl diphosphate + 0.00793966 Fe2+ + 0.00793966 fe3 + 0.00180606 tcam + 0.00793966 ACP + 0.00793966 2-Demethylmenaquinone 8 + 0.00793966 Menaquinone 8 + 0.00858713 phosphatidylethanolamine dioctadecanoyl + 0.00858713 Phosphatidylglycerol dioctadecanoyl + 0.00793966 Ubiquinone-8 + 0.00180606 Peptidoglycan polymer (n subunits) + 0.00180606 glycerol teichoic acid (n=45), linked, unsubstituted + 0.00180606 glycerol teichoic acid (n=45), linked, D-ala substituted + 0.00180606 glycerol teichoic acid (n=45), linked, glucose substituted + 0.00858713 Diisoheptadecanoylphosphatidylethanolamine + 0.00858713 Dianteisoheptadecanoylphosphatidylethanolamine + 0.00858713 Diisoheptadecanoylphosphatidylglycerol + 0.00858713 Dianteisoheptadecanoylphosphatidylglycerol + 0.00180606 Stearoyllipoteichoic acid (n=24), linked, unsubstituted + 0.00180606 Isoheptadecanoyllipoteichoic acid (n=24), linked, unsubstituted + 0.00180606 Anteisoheptadecanoyllipoteichoic acid (n=24), linked, unsubstituted + 0.00180606 Stearoyllipoteichoic acid (n=24), linked, glucose substituted + 0.00180606 Isoheptadecanoyllipoteichoic acid (n=24), linked, glucose substituted + 0.00180606 Anteisoheptadecanoyllipoteichoic acid (n=24), linked, glucose substituted + 0.00180606 Stearoyllipoteichoic acid (n=24), linked, N-acetyl-D-glucosamine + 0.00180606 Isoheptadecanoyllipoteichoic acid (n=24), linked, N-acetyl-D-glucosamine + 0.00180606 Anteisoheptadecanoyllipoteichoic acid (n=24), linked, N-acetyl-D-glucosamine + 0.00180606 Stearoyllipoteichoic acid (n=24), linked, D-alanine substituted + 0.00180606 Isoheptadecanoyllipoteichoic acid (n=24), linked, D-alanine substituted + 0.00180606 Anteisoheptadecanoyllipoteichoic acid (n=24), linked, D-alanine substituted + 0.00858713 Stearoylcardiolipin (B. subtilis) + 0.00858713 Isoheptadecanoylcardiolipin (B. subtilis) + 0.00858713 Anteisoheptadecanoylcardiolipin (B. subtilis) + Protein biosynthesis + DNA replication + RNA transcription → 45.354 H2O + 41.257 ADP + 41.2491 Phosphate + 0.184903 PPi + 0.00793966 Dimethylbenzimidazole + 0.00793966 Cobinamide + Biomass + 0.00793966 apo-ACP + 0.00722423 Peptidoglycan polymer (n-1 subunits) in the cytosol. GramPositiveBiomass auto biomass, no gene assigned.
- Undecaprenyl-diphospho-N-acetylmuramoyl--N-acetylglucosamine-L-ala-D-glu-meso-2-6-diaminopimeloyl-D-ala-D-ala + Peptidoglycan polymer (n-1 subunits) ⇌ Bactoprenyl diphosphate + Peptidoglycan polymer (n subunits) in the cytosol. Peptidoglycan subunit synthesis, encoded by 1624__SBML_DOT6SBML_DOT__peg_._145 or 1624__SBML_DOT6SBML_DOT__peg_._545.
- Prenol-45n teichoic acid-glucose substituted + Peptidoglycan polymer (n-1 subunits) → H+ + Undecaprenylphosphate + glycerol teichoic acid (n=45), linked, glucose substituted in the cytosol. Teichoic acid (glucose substituted) export (EC 3.6.3.40), no gene assigned.
- Prenol-45n teichoic acid + Peptidoglycan polymer (n-1 subunits) → H+ + Undecaprenylphosphate + glycerol teichoic acid (n=45), linked, unsubstituted in the cytosol. Teichoic acid (unsubstituted) export (EC 3.6.3.40), no gene assigned.
- Prenol-45n teichoic acid-alanine substituted + Peptidoglycan polymer (n-1 subunits) → H+ + Undecaprenylphosphate + glycerol teichoic acid (n=45), linked, D-ala substituted in the cytosol. Teichoic acid (D-alanine substituted) export (EC 3.6.3.40), no gene assigned.
- H2O + ala-L-Thr-L ⇌ L-Alanine + L-Threonine in the cytosol. methionyl aminopeptidase, encoded by 1624__SBML_DOT6SBML_DOT__peg_._860 or 1624__SBML_DOT6SBML_DOT__peg_._688.
- H2O + Ala-Gln ⇌ L-Alanine + L-Glutamine in the cytosol. aminopeptidase (EC 3.4.13.18), encoded by 1624__SBML_DOT6SBML_DOT__peg_._860 or 1624__SBML_DOT6SBML_DOT__peg_._688.
- H2O + ala-L-asp-L ⇌ L-Alanine + L-Aspartate in the cytosol. aminopeptidase (EC 3.4.13.18), encoded by 1624__SBML_DOT6SBML_DOT__peg_._860 or 1624__SBML_DOT6SBML_DOT__peg_._688.
- H2O + Ala-His ⇌ L-Alanine + L-Histidine in the cytosol. aminopeptidase (EC 3.4.13.18), encoded by 1624__SBML_DOT6SBML_DOT__peg_._860 or 1624__SBML_DOT6SBML_DOT__peg_._688.
- H2O + H+ + met-L-ala-L ⇌ L-Alanine + L-Methionine in the cytosol. methionyl aminopeptidase, encoded by 1624__SBML_DOT6SBML_DOT__peg_._860 or 1624__SBML_DOT6SBML_DOT__peg_._688.
- H2O + Gly-Met ⇌ Glycine + L-Methionine in the cytosol. aminopeptidase (EC 3.4.13.18), encoded by 1624__SBML_DOT6SBML_DOT__peg_._860 or 1624__SBML_DOT6SBML_DOT__peg_._688.
- H2O + Gly-Leu ⇌ Glycine + L-Leucine in the cytosol. Gly-Leu aminopeptidase (EC 3.4.11.2), encoded by 1624__SBML_DOT6SBML_DOT__peg_._860 or 1624__SBML_DOT6SBML_DOT__peg_._688.
- H2O + Glycodeoxycholate ⇌ Glycine + Deoxycholate in the cytosol. Glycodeoxycholate amidohydrolase (EC 3.5.1.24), encoded by 1624__SBML_DOT6SBML_DOT__peg_._512 or 1624__SBML_DOT6SBML_DOT__peg_._902.
- H2O + gly-asn-L ⇌ Glycine + L-Asparagine in the cytosol. methionyl aminopeptidase, encoded by 1624__SBML_DOT6SBML_DOT__peg_._860 or 1624__SBML_DOT6SBML_DOT__peg_._688.
- H2O + Taurodeoxycholate ⇌ Taurine + Deoxycholate in the cytosol. Taurodeoxycholate amidohydrolase (EC 3.5.1.24), encoded by 1624__SBML_DOT6SBML_DOT__peg_._512 or 1624__SBML_DOT6SBML_DOT__peg_._902.
- ATP + L-Tyrosine + L-Cysteine + 1-deoxy-D-xylulose5-phosphate → H2O + CO2 + PPi + AMP + L-Alanine + 2 H+ + 4-Methyl-5--2-phosphoethyl-thiazole + 4-Hydroxy-benzylalcohol in the cytosol. thiazole phosphate synthesis, encoded by 1624__SBML_DOT6SBML_DOT__peg_._473.
- H2O + O-Acylcarnitine ⇌ Carboxylic acid + H+ + Carnitine in the cytosol. O-Acylcarnitine acylhydrolase (EC 3.1.1.28), encoded by 1624__SBML_DOT6SBML_DOT__peg_._750.
- H2O + Acyl-CoA ⇌ CoA + Carboxylic acid + 2 H+ in the cytosol. Acyl-CoA hydrolase (EC 3.1.2.18, 3.1.2.19, 3.1.2.20), encoded by 1624__SBML_DOT6SBML_DOT__peg_._1311.
- H2O + Amide ⇌ NH3 + Carboxylic acid in the cytosol. rxn07056 (EC 3.5.1.1, 3.5.1.12, 3.5.1.19), encoded by 1624__SBML_DOT6SBML_DOT__peg_._1414 or 1624__SBML_DOT6SBML_DOT__peg_._1415 or 1624__SBML_DOT6SBML_DOT__peg_._192.
- CoA + Myristoyl-ACP ⇌ Myristoyl-CoA + ACP in the cytosol. [Acyl-carrier-protein] acetyltransferase, encoded by 1624__SBML_DOT6SBML_DOT__peg_._127.
- CoA + H+ + Octodecanoyl-ACP ⇌ strcoa + ACP in the cytosol. stearyl-ACP:[acyl-carrier-protein] transferase (EC 2.3.1.3), encoded by 1624__SBML_DOT6SBML_DOT__peg_._127.
- CoA + 2 H+ + 13-methyl-tetra-decanoyl-ACP ⇌ fa3coa + ACP in the cytosol. 13-methyl-tetra-decanoyl-ACP:[acyl-carrier-protein] transferase (EC 2.3.1.0), encoded by 1624__SBML_DOT6SBML_DOT__peg_._127.
- 2-Methylbutyryl-CoA + ACP ⇌ CoA + H+ + 2-methylbutyryl-ACP in the cytosol. 2-methylbutanoyl-CoA:[acyl-carrier-protein] transferase (EC 2.3.1.0), encoded by 1624__SBML_DOT6SBML_DOT__peg_._127.
- Malonyl-acyl-carrierprotein- + 2-methylbutyryl-ACP → CO2 + ACP + 4-methyl-3-oxo-hexanoyl-ACP in the cytosol. 4-methyl-3-oxo-hexanoyl-ACP:malonyl-[acyl-carrier-protein] C-acyltransferase (decarboxylating) (EC 2.3.1.0), encoded by (1624__SBML_DOT6SBML_DOT__peg_._125 or 1624__SBML_DOT6SBML_DOT__peg_._848) and 1624__SBML_DOT6SBML_DOT__peg_._129.
- Isobutyryl-CoA + ACP ⇌ CoA + H+ + isobutyryl-ACP in the cytosol. 2-methylpropionyl-CoA:[acyl-carrier-protein] transferase (EC 2.3.1.0), encoded by 1624__SBML_DOT6SBML_DOT__peg_._127.
- Malonyl-acyl-carrierprotein- + isobutyryl-ACP → CO2 + ACP + 4-methyl-3-oxo-pentanoyl-ACP in the cytosol. 2-methylpropionyl-ACP:malonyl-[acyl-carrier-protein] C-acyltransferase (decarboxylating) (EC 2.3.1.0), encoded by (1624__SBML_DOT6SBML_DOT__peg_._125 or 1624__SBML_DOT6SBML_DOT__peg_._848) and 1624__SBML_DOT6SBML_DOT__peg_._129.
- CoA + 2 H+ + 14-methyl-hexa-decanoyl-ACP ⇌ fa12coa + ACP in the cytosol. 14-methyl-hexa-decanoyl-ACP:[acyl-carrier-protein] transferase (EC 2.3.1.0), encoded by 1624__SBML_DOT6SBML_DOT__peg_._127.
- fa12coa + 1-anteisoheptadecanoyl-sn-glycerol 3-phosphate → CoA + H+ + 1,2-dianteisoheptadecanoyl-sn-glycerol 3-phosphate in the cytosol. anteisoheptadecanoyl-1-acylglycerol-3-phosphate O-acyltransferase (EC 2.3.1.51), no gene assigned.
- ATP + 1,2-Dianteisoheptadecanoyl-sn-glycerol ⇌ ADP + 1,2-dianteisoheptadecanoyl-sn-glycerol 3-phosphate in the cytosol. anteisoheptadecanoyl-Diacylglycerol kinase (EC 2.7.1.107), encoded by 1624__SBML_DOT6SBML_DOT__peg_._509.
- CTP + 1,2-dianteisoheptadecanoyl-sn-glycerol 3-phosphate ⇌ PPi + H+ + CDP-1,2-dianteisoheptadecanoylglycerol in the cytosol. anteisoheptadecanoyl-phosphatidate cytidylyltransferase (EC 2.7.7.41), encoded by 1624__SBML_DOT6SBML_DOT__peg_._235.
- Glycerol-3-phosphate + CDP-1,2-dianteisoheptadecanoylglycerol ⇌ CMP + Dianteisoheptadecanoylphosphatidylglycerophosphate in the cytosol. anteisoheptadecanoyl-CDPdiacylglycerol:sn-glycerol-3-phosphate 3-phosphatidyltransferase (EC 2.7.8.5), encoded by 1624__SBML_DOT6SBML_DOT__peg_._736.
- H2O + Dianteisoheptadecanoylphosphatidylglycerophosphate → Phosphate + H+ + Dianteisoheptadecanoylphosphatidylglycerol in the cytosol. anteisoheptadecanoyl-Phosphatidylglycerophosphate phosphohydrolase (EC 3.1.3.27), no gene assigned.
- 2 Dianteisoheptadecanoylphosphatidylglycerol → Glycerol + Anteisoheptadecanoylcardiolipin (B. subtilis) in the cytosol. anteisoheptadecanoyl-cardiolipin synthase, no gene assigned.
- H2O + Glycerophosphoglycerol ⇌ H+ + Glycerol-3-phosphate + Glycerol in the cytosol. Glycerophosphodiester phosphodiesterase (Glycerophosphoglycerol) (EC 3.1.4.46), encoded by 1624__SBML_DOT6SBML_DOT__peg_._1190 or 1624__SBML_DOT6SBML_DOT__peg_._1297.
- Glycerol-3-phosphate + CDP-1,2-diisopentadecanoylglycerol ⇌ CMP + Diisopentadecanoylphosphatidylglycerophosphate in the cytosol. isopentadecanoyl-CDPdiacylglycerol:sn-glycerol-3-phosphate 3-phosphatidyltransferase (EC 2.7.8.5), encoded by 1624__SBML_DOT6SBML_DOT__peg_._736.
- Glycerol-3-phosphate + CDP-1,2-dianteisopentadecanoylglycerol ⇌ CMP + Dianteisopentadecanoylphosphatidylglycerophosphate in the cytosol. anteisopentadecanoyl-CDPdiacylglycerol:sn-glycerol-3-phosphate 3-phosphatidyltransferase (EC 2.7.8.5), encoded by 1624__SBML_DOT6SBML_DOT__peg_._736.
- Glycerol-3-phosphate + CDP-1,2-dihexadecanoylglycerol ⇌ CMP + Phosphatidylglycerophosphate dihexadecanoyl in the cytosol. Phosphatidylglycerol synthase (n-C16:0) (EC 2.7.8.5), encoded by 1624__SBML_DOT6SBML_DOT__peg_._736.
- Glycerol-3-phosphate + CDP-1,2-dioctadec-11-enoylglycerol ⇌ CMP + Phosphatidylglycerophosphate dioctadec-11-enoyl in the cytosol. Phosphatidylglycerol synthase (n-C18:1) (EC 2.7.8.5), encoded by 1624__SBML_DOT6SBML_DOT__peg_._736.
- Glycerol-3-phosphate + CDP-1,2-diisohexadecanoylglycerol ⇌ CMP + Diisohexadecanoylphosphatidylglycerophosphate in the cytosol. isohexadecanoyl-CDPdiacylglycerol:sn-glycerol-3-phosphate 3-phosphatidyltransferase (EC 2.7.8.5), encoded by 1624__SBML_DOT6SBML_DOT__peg_._736.
- Glycerol-3-phosphate + Menaquinone 8 → Glycerone-phosphate + Menaquinol 8 in the cytosol. glycerol-3-phosphate dehydrogenase (menaquinone-8) (EC 1.1.99.5), encoded by 1624__SBML_DOT6SBML_DOT__peg_._1558.
- H2O + Glycerone-phosphate → Phosphate + Glycerone in the cytosol. Glycerone phosphate phosphohydrolase (alkaline optimum) (EC 3.1.3.1, 3.1.3.2), encoded by 1624__SBML_DOT6SBML_DOT__peg_._914.
- Glycerol-3-phosphate + CDP-1,2-dioctadecanoylglycerol ⇌ CMP + Phosphatidylglycerophosphate dioctadecanoyl in the cytosol. Phosphatidylglycerol synthase (n-C18:0) (EC 2.7.8.5), encoded by 1624__SBML_DOT6SBML_DOT__peg_._736.
- Glycerol-3-phosphate + CDP-1,2-ditetradec-7-enoylglycerol ⇌ CMP + Phosphatidylglycerophosphate ditetradec-7-enoyl in the cytosol. Phosphatidylglycerol synthase (n-C14:1) (EC 2.7.8.5), encoded by 1624__SBML_DOT6SBML_DOT__peg_._736.
- Glycerol-3-phosphate + CDP-1,2-ditetradecanoylglycerol ⇌ CMP + Phosphatidylglycerophosphate ditetradecanoyl in the cytosol. Phosphatidylglycerol synthase (n-C14:0) (EC 2.7.8.5), encoded by 1624__SBML_DOT6SBML_DOT__peg_._736.
- Glycerol-3-phosphate + CDP-1,2-diisoheptadecanoylglycerol ⇌ CMP + Diisoheptadecanoylphosphatidylglycerophosphate in the cytosol. isoheptadecanoyl-CDPdiacylglycerol:sn-glycerol-3-phosphate 3-phosphatidyltransferase (EC 2.7.8.5), encoded by 1624__SBML_DOT6SBML_DOT__peg_._736.
- H2O + Diisoheptadecanoylphosphatidylglycerophosphate → Phosphate + H+ + Diisoheptadecanoylphosphatidylglycerol in the cytosol. isoheptadecanoyl-Phosphatidylglycerophosphate phosphohydrolase (EC 3.1.3.27), no gene assigned.
- 2 Diisoheptadecanoylphosphatidylglycerol → Glycerol + Isoheptadecanoylcardiolipin (B. subtilis) in the cytosol. isoheptadecanoyl-cardiolipin synthase, no gene assigned.
- Glycerol-3-phosphate + CDP-1,2-diisotetradecanoylglycerol ⇌ CMP + Diisotetradecanoylphosphatidylglycerophosphate in the cytosol. isotetradecanoyl-CDPdiacylglycerol:sn-glycerol-3-phosphate 3-phosphatidyltransferase (EC 2.7.8.5), encoded by 1624__SBML_DOT6SBML_DOT__peg_._736.
- Glycerol-3-phosphate + CDP-1,2-didodecanoylglycerol ⇌ CMP + Phosphatidylglycerophosphate didodecanoyl in the cytosol. Phosphatidylglycerol synthase (n-C12:0) (EC 2.7.8.5), encoded by 1624__SBML_DOT6SBML_DOT__peg_._736.
- Glycerol-3-phosphate + CDP-1,2-dihexadec-9-enoylglycerol ⇌ CMP + Phosphatidylglycerophosphate dihexadec-9-enoyl in the cytosol. Phosphatidylglycerol synthase (n-C16:1) (EC 2.7.8.5), encoded by 1624__SBML_DOT6SBML_DOT__peg_._736.
- Glycerol-3-phosphate + fa11coa → CoA + 1-isoheptadecanoyl-sn-glycerol 3-phosphate in the cytosol. isoheptadecanoyl-glycerol-3-phosphate O-acyltransferase (EC 2.3.1.15), no gene assigned.
- fa11coa + 1-isoheptadecanoyl-sn-glycerol 3-phosphate → CoA + H+ + 1,2-diisoheptadecanoyl-sn-glycerol 3-phosphate in the cytosol. isoheptadecanoyl-1-acylglycerol-3-phosphate O-acyltransferase (EC 2.3.1.51), no gene assigned.
- ATP + 1,2-Diisoheptadecanoyl-sn-glycerol ⇌ ADP + 1,2-diisoheptadecanoyl-sn-glycerol 3-phosphate in the cytosol. isoheptadecanoyl-Diacylglycerol kinase (EC 2.7.1.107), encoded by 1624__SBML_DOT6SBML_DOT__peg_._509.
- CTP + 1,2-diisoheptadecanoyl-sn-glycerol 3-phosphate ⇌ PPi + H+ + CDP-1,2-diisoheptadecanoylglycerol in the cytosol. isoheptadecanoyl-phosphatidate cytidylyltransferase (EC 2.7.7.41), encoded by 1624__SBML_DOT6SBML_DOT__peg_._235.
- L-Serine + CDP-1,2-diisoheptadecanoylglycerol → CMP + 2 H+ + Diisoheptadecanoylphosphatidylserine in the cytosol. isoheptadecanoyl-CDPdiacylglycerol-serine O-phosphatidyltransferase (EC 2.7.8.8), no gene assigned.
- 2 H+ + Diisoheptadecanoylphosphatidylserine → CO2 + Diisoheptadecanoylphosphatidylethanolamine in the cytosol. isoheptadecanoyl-phosphatidylserine decarboxylase (EC 4.1.1.65), no gene assigned.
- Glycerol-3-phosphate + fa12coa → CoA + 1-anteisoheptadecanoyl-sn-glycerol 3-phosphate in the cytosol. anteisoheptadecanoyl-glycerol-3-phosphate O-acyltransferase (EC 2.3.1.15), no gene assigned.
- 2 H+ + Glycerol-3-phosphate + ocdca → H2O + 2-octadecanoyl-sn-glycerol 3-phosphate in the cytosol. Lysophospholipase L2 (2-acylglycerophosphotidate, n-C18:0) (EC 3.1.1.5), no gene assigned.
- H+ + ocdca + 2-octadecanoyl-sn-glycerol 3-phosphate → H2O + 1,2-dioctadecanoyl-sn-glycerol 3-phosphate in the cytosol. Phospholipase A1 (phosphatidate, n-C18:0) (periplasm) (EC 3.1.1.32), no gene assigned.
- CTP + 1,2-dioctadecanoyl-sn-glycerol 3-phosphate ⇌ PPi + H+ + CDP-1,2-dioctadecanoylglycerol in the cytosol. CDP-diacylglycerol synthetase (n-C18:0) (EC 2.7.7.41), encoded by 1624__SBML_DOT6SBML_DOT__peg_._235.
- ATP + 1,2-Diacyl-sn-glycerol dioctadecanoyl ⇌ ADP + 1,2-dioctadecanoyl-sn-glycerol 3-phosphate in the cytosol. diacylglycerol kinase (n-C18:0) (EC 2.7.1.107), encoded by 1624__SBML_DOT6SBML_DOT__peg_._509.
- L-Serine + CDP-1,2-dianteisoheptadecanoylglycerol → CMP + 2 H+ + Dianteisoheptadecanoylphosphatidylserine in the cytosol. anteisoheptadecanoyl-CDPdiacylglycerol-serine O-phosphatidyltransferase (EC 2.7.8.8), no gene assigned.
- 2 H+ + Dianteisoheptadecanoylphosphatidylserine → CO2 + Dianteisoheptadecanoylphosphatidylethanolamine in the cytosol. anteisoheptadecanoyl-phosphatidylserine decarboxylase (EC 4.1.1.65), no gene assigned.
- CoA + 2 H+ + 12-methyl-tetra-decanoyl-ACP ⇌ fa4coa + ACP in the cytosol. 12-methyl-tetra-decanoyl-ACP:[acyl-carrier-protein] transferase (EC 2.3.1.0), encoded by 1624__SBML_DOT6SBML_DOT__peg_._127.
- CoA + 2 H+ + 12-methyl-tridecanoyl-ACP ⇌ fa1coa + ACP in the cytosol. 12-methyl-tridecanoyl-ACP:[acyl-carrier-protein] transferase (EC 2.3.1.0), encoded by 1624__SBML_DOT6SBML_DOT__peg_._127.
- CoA + 2 H+ + 15-methyl-hexa-decanoyl-ACP ⇌ fa11coa + ACP in the cytosol. 15-methyl-hexa-decanoyl-ACP:[acyl-carrier-protein] transferase (EC 2.3.1.0), encoded by 1624__SBML_DOT6SBML_DOT__peg_._127.
- CoA + 2 H+ + 14-methyl-pentadecanoyl-ACP ⇌ fa6coa + ACP in the cytosol. 14-methyl-pentadecanoyl-ACP:[acyl-carrier-protein] transferase (EC 2.3.1.0), encoded by 1624__SBML_DOT6SBML_DOT__peg_._127.
- Isovaleryl-CoA + ACP ⇌ CoA + H+ + isovaleryl-ACP in the cytosol. 3-methylbutanoyl-CoA:[acyl-carrier-protein] transferase (EC 2.3.1.0), encoded by 1624__SBML_DOT6SBML_DOT__peg_._127.
- Malonyl-acyl-carrierprotein- + isovaleryl-ACP → CO2 + ACP + 5-methyl-3-oxo-hexanoyl-ACP in the cytosol. 3-methylbutanoyl-ACP:malonyl-[acyl-carrier-protein] C-acyltransferase (decarboxylating) (EC 2.3.1.0), encoded by (1624__SBML_DOT6SBML_DOT__peg_._125 or 1624__SBML_DOT6SBML_DOT__peg_._848) and 1624__SBML_DOT6SBML_DOT__peg_._129.
- NADPH + H+ + 5-methyl-3-oxo-hexanoyl-ACP → NADP + 5-methyl-3-hydroxy-hexanoyl-ACP in the cytosol. 5-methyl-3-oxo-hexanoyl-ACP:NADP+ oxidoreductase (EC 1.1.1.0), no gene assigned.
- 5-methyl-3-hydroxy-hexanoyl-ACP → H2O + 5-methyl-trans-hex-2-enoyl-ACP in the cytosol. 5-methyl-3-hydroxy-hexanoyl-ACP hydro-lyase (EC 4.2.1.0), no gene assigned.
- NADH + H+ + 5-methyl-trans-hex-2-enoyl-ACP → NAD + 5-methyl-hexanoyl-ACP in the cytosol. 5-methyl-trans-hex-2-enoyl-ACP:NAD+ oxidoreductase (A-specific) (EC 1.3.1.0), encoded by 1624__SBML_DOT6SBML_DOT__peg_._135.
- Malonyl-acyl-carrierprotein- + 5-methyl-hexanoyl-ACP → CO2 + ACP + 7-methyl-3-oxo-octanoyl-ACP in the cytosol. 5-methyl-hexanoyl-ACP:malonyl-[acyl-carrier-protein] C-acyltransferase (decarboxylating) (EC 2.3.1.0), encoded by (1624__SBML_DOT6SBML_DOT__peg_._125 or 1624__SBML_DOT6SBML_DOT__peg_._848) and 1624__SBML_DOT6SBML_DOT__peg_._129.
- NADPH + H+ + 7-methyl-3-oxo-octanoyl-ACP → NADP + 7-methyl-3-hydroxy-octanoyl-ACP in the cytosol. 7-methyl-3-oxo-octanoyl-ACP:NADP+ oxidoreductase (EC 1.1.1.0), no gene assigned.
- 7-methyl-3-hydroxy-octanoyl-ACP → H2O + 7-methyl-trans-oct-2-enoyl-ACP in the cytosol. 7-methyl-3-hydroxy-octanoyl-ACP hydro-lyase (EC 4.2.1.0), no gene assigned.
- NADH + H+ + 7-methyl-trans-oct-2-enoyl-ACP → NAD + 7-methyl-octanoyl-ACP in the cytosol. 7-methyl-trans-oct-2-enoyl-ACP:NAD+ oxidoreductase (A-specific) (EC 1.3.1.0), encoded by 1624__SBML_DOT6SBML_DOT__peg_._135.
- Malonyl-acyl-carrierprotein- + 7-methyl-octanoyl-ACP → CO2 + ACP + 9-methyl-3-oxo-decanoyl-ACP in the cytosol. 7-methyl-octanoyl-ACP:malonyl-[acyl-carrier-protein] C-acyltransferase (decarboxylating) (EC 2.3.1.0), encoded by (1624__SBML_DOT6SBML_DOT__peg_._125 or 1624__SBML_DOT6SBML_DOT__peg_._848) and 1624__SBML_DOT6SBML_DOT__peg_._129.
- NADPH + H+ + 9-methyl-3-oxo-decanoyl-ACP → NADP + 9-methyl-3-hydroxy-decanoyl-ACP in the cytosol. 9-methyl-3-oxo-decanoyl-ACP:NADP+ oxidoreductase (EC 1.1.1.0), no gene assigned.
- 9-methyl-3-hydroxy-decanoyl-ACP → H2O + 9-methyl-trans-dec-2-enoyl-ACP in the cytosol. 9-methyl-3-hydroxy-decanoyl-ACP hydro-lyase (EC 4.2.1.0), no gene assigned.
- NADH + H+ + 9-methyl-trans-dec-2-enoyl-ACP → NAD + 9-methyl-decanoyl-ACP in the cytosol. 9-methyl-trans-dec-2-enoyl-ACP:NAD+ oxidoreductase (A-specific) (EC 1.3.1.0), encoded by 1624__SBML_DOT6SBML_DOT__peg_._135.
- Malonyl-acyl-carrierprotein- + 9-methyl-decanoyl-ACP → CO2 + ACP + 11-methyl-3-oxo-dodecanoyl-ACP in the cytosol. 9-methyl-decanoyl-ACP:malonyl-[acyl-carrier-protein] C-acyltransferase (decarboxylating) (EC 2.3.1.0), encoded by (1624__SBML_DOT6SBML_DOT__peg_._125 or 1624__SBML_DOT6SBML_DOT__peg_._848) and 1624__SBML_DOT6SBML_DOT__peg_._129.
- NADPH + H+ + 11-methyl-3-oxo-dodecanoyl-ACP → NADP + 11-methyl-3-hydroxy-dodecanoyl-ACP in the cytosol. 11-methyl-3-oxo-dodecanoyl-ACP:NADP+ oxidoreductase (EC 1.1.1.0), no gene assigned.
- 11-methyl-3-hydroxy-dodecanoyl-ACP → H2O + 11-methyl-trans-dodec-2-enoyl-ACP in the cytosol. 11-methyl-3-hydroxy-dodecanoyl-ACP hydro-lyase (EC 4.2.1.0), no gene assigned.
- NADH + H+ + 11-methyl-trans-dodec-2-enoyl-ACP → NAD + 11-methyl-dodecanoyl-ACP in the cytosol. 11-methyl-trans-dodec-2-enoyl-ACP:NAD+ oxidoreductase (A-specific) (EC 1.3.1.0), encoded by 1624__SBML_DOT6SBML_DOT__peg_._135.
- Malonyl-acyl-carrierprotein- + 11-methyl-dodecanoyl-ACP → CO2 + ACP + 13-methyl-3-oxo-tetra-decanoyl-ACP in the cytosol. 11-methyl-dodecanoyl-ACP:malonyl-[acyl-carrier-protein] C-acyltransferase (decarboxylating) (EC 2.3.1.0), encoded by (1624__SBML_DOT6SBML_DOT__peg_._125 or 1624__SBML_DOT6SBML_DOT__peg_._848) and 1624__SBML_DOT6SBML_DOT__peg_._129.
- NADPH + H+ + 13-methyl-3-oxo-tetra-decanoyl-ACP → NADP + 13-methyl-3-hydroxy-tetra-decanoyl-ACP in the cytosol. 13-methyl-3-oxo-tetra-decanoyl-ACP:NADP+ oxidoreductase (EC 1.1.1.0), no gene assigned.
- 13-methyl-3-hydroxy-tetra-decanoyl-ACP → H2O + 13-methyl-trans-tetra-dec-2-enoyl-ACP in the cytosol. 13-methyl-3-hydroxy-tetra-decanoyl-ACP hydro-lyase (EC 4.2.1.0), no gene assigned.
- NADH + H+ + 13-methyl-trans-tetra-dec-2-enoyl-ACP → NAD + 13-methyl-tetra-decanoyl-ACP in the cytosol. 13-methyl-trans-tetra-dec-2-enoyl-ACP:NAD+ oxidoreductase (A-specific) (EC 1.3.1.0), encoded by 1624__SBML_DOT6SBML_DOT__peg_._135.
- Malonyl-acyl-carrierprotein- + 13-methyl-tetra-decanoyl-ACP → CO2 + ACP + 15-methyl-3-oxo-hexa-decanoyl-ACP in the cytosol. 13-methyl-tetra-decanoyl-ACP:malonyl-[acyl-carrier-protein] C-acyltransferase (decarboxylating) (EC 2.3.1.0), encoded by (1624__SBML_DOT6SBML_DOT__peg_._125 or 1624__SBML_DOT6SBML_DOT__peg_._848) and 1624__SBML_DOT6SBML_DOT__peg_._129.
- NADPH + H+ + 15-methyl-3-oxo-hexa-decanoyl-ACP → NADP + 15-methyl-3-hydroxy-hexa-decanoyl-ACP in the cytosol. 15-methyl-3-oxo-hexa-decanoyl-ACP:NADP+ oxidoreductase (EC 1.1.1.0), no gene assigned.
- 15-methyl-3-hydroxy-hexa-decanoyl-ACP → H2O + 15-methyl-trans-hexa-dec-2-enoyl-ACP in the cytosol. 15-methyl-3-hydroxy-hexa-decanoyl-ACP hydro-lyase (EC 4.2.1.0), no gene assigned.
- NADH + H+ + 15-methyl-trans-hexa-dec-2-enoyl-ACP → NAD + 15-methyl-hexa-decanoyl-ACP in the cytosol. 15-methyl-trans-hexa-dec-2-enoyl-ACP:NAD+ oxidoreductase (A-specific) (EC 1.3.1.0), encoded by 1624__SBML_DOT6SBML_DOT__peg_._135.
- NADPH + H+ + 4-methyl-3-oxo-hexanoyl-ACP → NADP + 4-methyl-3-hydroxy-hexanoyl-ACP in the cytosol. 4-methyl-3-oxo-hexanoyl-ACP:NADP+ oxidoreductase (EC 1.1.1.0), no gene assigned.
- 4-methyl-3-hydroxy-hexanoyl-ACP → H2O + 4-methyl-trans-hex-2-enoyl-ACP in the cytosol. 4-methyl-3-hydroxy-hexanoyl-ACP hydro-lyase (EC 4.2.1.0), no gene assigned.
- NADH + H+ + 4-methyl-trans-hex-2-enoyl-ACP → NAD + 4-methyl-hexanoyl-ACP in the cytosol. 4-methyl-trans-hex-2-enoyl-ACP:NAD+ oxidoreductase (A-specific) (EC 1.3.1.0), encoded by 1624__SBML_DOT6SBML_DOT__peg_._135.
- Malonyl-acyl-carrierprotein- + 4-methyl-hexanoyl-ACP → CO2 + ACP + 6-methyl-3-oxo-octanoyl-ACP in the cytosol. 4-methyl-hexanoyl-ACP:malonyl-[acyl-carrier-protein] C-acyltransferase (decarboxylating) (EC 2.3.1.0), encoded by (1624__SBML_DOT6SBML_DOT__peg_._125 or 1624__SBML_DOT6SBML_DOT__peg_._848) and 1624__SBML_DOT6SBML_DOT__peg_._129.
- NADPH + H+ + 6-methyl-3-oxo-octanoyl-ACP → NADP + 6-methyl-3-hydroxy-octanoyl-ACP in the cytosol. 6-methyl-3-oxo-octanoyl-ACP:NADP+ oxidoreductase (EC 1.1.1.0), no gene assigned.
- 6-methyl-3-hydroxy-octanoyl-ACP → H2O + 6-methyl-trans-oct-2-enoyl-ACP in the cytosol. 6-methyl-3-hydroxy-octanoyl-ACP hydro-lyase (EC 4.2.1.0), no gene assigned.
- NADH + H+ + 6-methyl-trans-oct-2-enoyl-ACP → NAD + 6-methyl-octanoyl-ACP in the cytosol. 6-methyl-trans-oct-2-enoyl-ACP:NAD+ oxidoreductase (A-specific) (EC 1.3.1.0), encoded by 1624__SBML_DOT6SBML_DOT__peg_._135.
- Malonyl-acyl-carrierprotein- + 6-methyl-octanoyl-ACP → CO2 + ACP + 8-methyl-3-oxo-decanoyl-ACP in the cytosol. 6-methyl-octanoyl-ACP:malonyl-[acyl-carrier-protein] C-acyltransferase (decarboxylating) (EC 2.3.1.0), encoded by (1624__SBML_DOT6SBML_DOT__peg_._125 or 1624__SBML_DOT6SBML_DOT__peg_._848) and 1624__SBML_DOT6SBML_DOT__peg_._129.
- NADPH + H+ + 8-methyl-3-oxo-decanoyl-ACP → NADP + 8-methyl-3-hydroxy-decanoyl-ACP in the cytosol. 8-methyl-3-oxo-decanoyl-ACP:NADP+ oxidoreductase (EC 1.1.1.0), no gene assigned.
- 8-methyl-3-hydroxy-decanoyl-ACP → H2O + 8-methyl-trans-dec-2-enoyl-ACP in the cytosol. 8-methyl-3-hydroxy-decanoyl-ACP hydro-lyase (EC 4.2.1.0), no gene assigned.
- NADH + H+ + 8-methyl-trans-dec-2-enoyl-ACP → NAD + 8-methyl-decanoyl-ACP in the cytosol. 8-methyl-trans-dec-2-enoyl-ACP:NAD+ oxidoreductase (A-specific) (EC 1.3.1.0), encoded by 1624__SBML_DOT6SBML_DOT__peg_._135.
- Malonyl-acyl-carrierprotein- + 8-methyl-decanoyl-ACP → CO2 + ACP + 10-methyl-3-oxo-dodecanoyl-ACP in the cytosol. 8-methyl-decanoyl-ACP:malonyl-[acyl-carrier-protein] C-acyltransferase (decarboxylating) (EC 2.3.1.0), encoded by (1624__SBML_DOT6SBML_DOT__peg_._125 or 1624__SBML_DOT6SBML_DOT__peg_._848) and 1624__SBML_DOT6SBML_DOT__peg_._129.
- NADPH + H+ + 10-methyl-3-oxo-dodecanoyl-ACP → NADP + 10-methyl-3-hydroxy-dodecanoyl-ACP in the cytosol. 10-methyl-3-oxo-dodecanoyl-ACP:NADP+ oxidoreductase (EC 1.1.1.0), no gene assigned.
- 10-methyl-3-hydroxy-dodecanoyl-ACP → H2O + 10-methyl-trans-dodec-2-enoyl-ACP in the cytosol. 10-methyl-3-hydroxy-dodecanoyl-ACP hydro-lyase (EC 4.2.1.0), no gene assigned.
- NADH + H+ + 10-methyl-trans-dodec-2-enoyl-ACP → NAD + 10-methyl-dodecanoyl-ACP in the cytosol. 10-methyl-trans-dodec-2-enoyl-ACP:NAD+ oxidoreductase (A-specific) (EC 1.3.1.0), encoded by 1624__SBML_DOT6SBML_DOT__peg_._135.
- Malonyl-acyl-carrierprotein- + 10-methyl-dodecanoyl-ACP → CO2 + ACP + 12-methyl-3-oxo-tetra-decanoyl-ACP in the cytosol. 10-methyl-dodecanoyl-ACP:malonyl-[acyl-carrier-protein] C-acyltransferase (decarboxylating) (EC 2.3.1.0), encoded by (1624__SBML_DOT6SBML_DOT__peg_._125 or 1624__SBML_DOT6SBML_DOT__peg_._848) and 1624__SBML_DOT6SBML_DOT__peg_._129.
- NADPH + H+ + 12-methyl-3-oxo-tetra-decanoyl-ACP → NADP + 12-methyl-3-hydroxy-tetra-decanoyl-ACP in the cytosol. 12-methyl-3-oxo-tetra-decanoyl-ACP:NADP+ oxidoreductase (EC 1.1.1.0), no gene assigned.
- 12-methyl-3-hydroxy-tetra-decanoyl-ACP → H2O + 12-methyl-trans-tetra-dec-2-enoyl-ACP in the cytosol. 12-methyl-3-hydroxy-tetra-decanoyl-ACP hydro-lyase (EC 4.2.1.0), no gene assigned.
- NADH + H+ + 12-methyl-trans-tetra-dec-2-enoyl-ACP → NAD + 12-methyl-tetra-decanoyl-ACP in the cytosol. 12-methyl-trans-tetra-dec-2-enoyl-ACP:NAD+ oxidoreductase (A-specific) (EC 1.3.1.0), encoded by 1624__SBML_DOT6SBML_DOT__peg_._135.
- Malonyl-acyl-carrierprotein- + 12-methyl-tetra-decanoyl-ACP → CO2 + ACP + 14-methyl-3-oxo-hexa-decanoyl-ACP in the cytosol. 12-methyl-tetra-decanoyl-ACP:malonyl-[acyl-carrier-protein] C-acyltransferase (decarboxylating) (EC 2.3.1.0), encoded by (1624__SBML_DOT6SBML_DOT__peg_._125 or 1624__SBML_DOT6SBML_DOT__peg_._848) and 1624__SBML_DOT6SBML_DOT__peg_._129.
- NADPH + H+ + 14-methyl-3-oxo-hexa-decanoyl-ACP → NADP + 14-methyl-3-hydroxy-hexa-decanoyl-ACP in the cytosol. 14-methyl-3-oxo-hexa-decanoyl-ACP:NADP+ oxidoreductase (EC 1.1.1.0), no gene assigned.
- 14-methyl-3-hydroxy-hexa-decanoyl-ACP → H2O + 14-methyl-trans-hexa-dec-2-enoyl-ACP in the cytosol. 14-methyl-3-hydroxy-hexa-decanoyl-ACP hydro-lyase (EC 4.2.1.0), no gene assigned.
- NADH + H+ + 14-methyl-trans-hexa-dec-2-enoyl-ACP → NAD + 14-methyl-hexa-decanoyl-ACP in the cytosol. 14-methyl-trans-hexa-dec-2-enoyl-ACP:NAD+ oxidoreductase (A-specific) (EC 1.3.1.0), encoded by 1624__SBML_DOT6SBML_DOT__peg_._135.
- → DNA replication in the cytosol. DNA replication, encoded by (1624__SBML_DOT6SBML_DOT__peg_._1384 or 1624__SBML_DOT6SBML_DOT__peg_._498) and 1624__SBML_DOT6SBML_DOT__peg_._10 and 1624__SBML_DOT6SBML_DOT__peg_._11 and 1624__SBML_DOT6SBML_DOT__peg_._14 and 1624__SBML_DOT6SBML_DOT__peg_._15 and 1624__SBML_DOT6SBML_DOT__peg_._167 and 1624__SBML_DOT6SBML_DOT__peg_._17 and 1624__SBML_DOT6SBML_DOT__peg_._283 and 1624__SBML_DOT6SBML_DOT__peg_._297 and 1624__SBML_DOT6SBML_DOT__peg_._353 and 1624__SBML_DOT6SBML_DOT__peg_._392 and 1624__SBML_DOT6SBML_DOT__peg_._478 and 1624__SBML_DOT6SBML_DOT__peg_._484 and 1624__SBML_DOT6SBML_DOT__peg_._485 and 1624__SBML_DOT6SBML_DOT__peg_._551 and 1624__SBML_DOT6SBML_DOT__peg_._552 and 1624__SBML_DOT6SBML_DOT__peg_._814 and 1624__SBML_DOT6SBML_DOT__peg_._819 and 1624__SBML_DOT6SBML_DOT__peg_._943.
- Succinylbenzoyl-CoA ⇌ CoA + 1-4-Dihydroxy-2-naphthoate in the cytosol. O-Succinylbenzoyl-CoA 1,4-dihydroxy-2-naphthoate-lyase (EC 4.1.3.36), encoded by 1624__SBML_DOT6SBML_DOT__peg_._1615.
- ATP + H+ + ribose-5-phosphate ⇌ ADP + Ribose 1,5-bisphosphate in the cytosol. ATP:D-ribose-5-phosphate 1-phosphotransferase (EC 2.7.1.18), encoded by 1624__SBML_DOT6SBML_DOT__peg_._258.
- CMP-N-acetylneuraminate + GT1a ⇌ CMP + H+ + GQ1 in the cytosol. rxn03463 (EC 2.4.99.8), encoded by 1624__SBML_DOT6SBML_DOT__peg_._207.
- H2O + LACT ⇌ D-Glucose + Galactose in the cytosol. Lactose galactohydrolase (EC 3.2.1.108, 3.2.1.23), encoded by 1624__SBML_DOT6SBML_DOT__peg_._1758 or 1624__SBML_DOT6SBML_DOT__peg_._1758.
- D-Glucose ⇌ D-Fructose in the cytosol. D-glucose aldose-ketose-isomerase (EC 5.3.1.5), encoded by 1624__SBML_DOT6SBML_DOT__peg_._137.
- ATP + D-Fructose ⇌ ADP + H+ + D-fructose-6-phosphate in the cytosol. ATP:D-fructose 6-phosphotransferase (EC 2.7.1.1, 2.7.1.4), encoded by 1624__SBML_DOT6SBML_DOT__peg_._1035.
- ITP + D-fructose-6-phosphate ⇌ H+ + IDP + D-fructose-1,6-bisphosphate in the cytosol. ITP:D-fructose-6-phosphate 1-phosphotransferase (EC 2.7.1.11), encoded by 1624__SBML_DOT6SBML_DOT__peg_._1234 or 1624__SBML_DOT6SBML_DOT__peg_._188.
- UTP + D-fructose-6-phosphate ⇌ UDP + H+ + D-fructose-1,6-bisphosphate in the cytosol. UTP:D-fructose-6-phosphate 1-phosphotransferase (EC 2.7.1.11), encoded by 1624__SBML_DOT6SBML_DOT__peg_._1234 or 1624__SBML_DOT6SBML_DOT__peg_._188.
- ADP + D-fructose-6-phosphate ⇌ AMP + 2 H+ + D-fructose-1,6-bisphosphate in the cytosol. ADP:D-fructose-6-phosphate 1-phosphotransferase (EC 2.7.1.146), encoded by 1624__SBML_DOT6SBML_DOT__peg_._96.